Generic genome-scale metabolic model of Homo sapiens (saracardoso/Metabolic_Models): Cysteine and methionine metabolism
Organism: Homo sapiens
42 reactions and 39 genes.

1. HMR_3877, EC 3.3.1.1
   H2O + SAH -> adenosine + homocysteine  (cytosol)
   Genes: AHCY or AHCYL2 or AHCYL1
   Evidence: PMID 8093102

2. HMR_3879, EC 4.2.1.22
   homocysteine + serine -> H2O + L-cystathionine  (cytosol)
   Genes: CBS
   Evidence: PMID 681363

3. HMR_3881, EC 4.4.1.1
   H2O + L-cystathionine -> 2-oxobutyrate + cysteine + H+ + NH3  (cytosol)
   Genes: CTH
   Evidence: PMID 10212249, 629532

4. HMR_3912, EC 2.6.1.1, 2.6.1.3
   AKG + cysteine <-> glutamate + mercaptopyruvate  (cytosol)
   Genes: GOT1 or GOT2
   Evidence: PMID 7426616, 7719646

5. HMR_5391, EC 2.6.1.5
   4-methylthio-2-oxobutanoic acid + glutamate -> AKG + methionine  (cytosol)
   Genes: TAT

6. HMR_8066, EC 2.6.1.1, 2.6.1.3
   3-sulfopyruvate + glutamate <-> AKG + L-cysteate  (cytosol)
   Genes: GOT1 or GOT2

7. HMR_3875, EC 2.5.1.6
   ATP + H2O + methionine -> Pi + PPi + SAM  (cytosol)
   Genes: MAT2B or MAT1A or MAT2A
   Evidence: PMID 7213623

8. HMR_3919, EC 3.5.1.14
   H2O + N-acetylmethionine <-> acetate + methionine  (cytosol)
   Genes: ABHD14A-ACY1 or ACY1
   Evidence: PMID 9518469

9. HMR_5390, EC 1.4.3.2
   H2O + methionine + O2 -> 4-methylthio-2-oxobutanoic acid + H+ + H2O2 + NH3  (cytosol)
   Genes: IL4I1

10. Methionine Transaminase (METTRANSc), EC 3.1.1.3
   methionine + pyruvate <-> alanine + 4-Methyl-Thio-Oxo-Butyrate  (cytosol)
   Evidence: PMID 1770796, 3689352, 7848263, 619045

11. Methionine Decarboxylase (METDECARc), EC 3.1.1.3
   H+ + 4-Methyl-Thio-Oxo-Butyrate -> CO2 + 3-Methyl-Thio-Propionate  (cytosol)
   Evidence: PMID 100496, 619045

12. HMR_3928, EC 2.8.1.2
   H+ + mercaptopyruvate + sulfite -> H2S2O3 + pyruvate  (cytosol)
   Genes: MPST or TST
   Evidence: PMID 1953758, 851908

13. L-Cysteine L-Homocysteine-Lyase (Deaminating) (r0193), EC 4.4.1.1
   cysteine + H2O <-> H+ + H2S + NH4+ + pyruvate  (cytosol)
   Genes: CTH
   Evidence: PMID 10212249, 629532

14. HMR_4323, EC 4.2.1.22
   H+ + H2S + serine -> cysteine + H2O  (cytosol)
   Genes: CBS
   Evidence: PMID 681363

15. HMR_3995, EC 1.8.1.9
   cystine + H+ + NADPH <-> 2 cysteine + NADP+  (cytosol)
   Genes: ATG9B or TXNRD2 or TXNRD3 or TXNRD1
   Evidence: PMID 18042542

16. L-Cysteine:NAD+ Oxidoreductase; (HMR_3996), EC 1.8.1.6
   cystine + H+ + NADH <-> 2 cysteine + NAD+  (cytosol)

17. HMR_4302, EC 4.4.1.1, 4.4.1.8
   cysteine + H2O -> 2 H+ + H2S + NH3 + pyruvate  (cytosol)
   Genes: CTH
   Evidence: PMID 10212249, 629532

18. HMR_8682
   cystine + 2 GSH <-> 2 cysteine + GSSG  (cytosol)

19. HMR_8685
   3-mercaptolactate + cysteine + NAD+ -> 3-mercaptolactate-cysteine-disulfide + H+ + NADH  (cytosol)

20. Formation of Sulfocysteine (SFCYSc)
   cysteine + H+ + sulfite <-> S-Sulfo-L-Cysteine  (cytosol)
   Evidence: PMID 2621485

21. Formation of Homocystine (LHCYSTIN)
   2 GSH + L-Homocystine <-> GSSG + 2 homocysteine  (cytosol)
   Evidence: PMID 6808450, 24302617

22. HMR_3917, EC 2.1.1.13
   5-methyl-THF + homocysteine -> H+ + methionine + THF  (cytosol)
   Genes: MTR
   Evidence: PMID 7961628, 9013615

23. HMR_3920, EC 3.1.1.2
   H2O + homocysteine-thiolactone <-> H+ + homocysteine  (cytosol)
   Genes: PON1 or PON3 or PON2
   Evidence: PMID 12234471, 11226414

24. 3-Mercaptopyruvate:Cyanide Sulfurtransferase (HMR_6515), EC 2.8.1.2
   mercaptopyruvate + sulfite -> pyruvate + thiosulfate  (cytosol)
   Genes: MPST or TST

25. HMR_6518, EC 2.8.1.2
   hydrogen-cyanide + mercaptopyruvate -> H+ + pyruvate + thiocyanate  (cytosol)
   Genes: MPST or TST

26. HMR_6519, EC 1.1.1.27
   3-mercaptolactate + NAD+ <-> H+ + mercaptopyruvate + NADH  (cytosol)
   Genes: LDHB or UEVLD or LDHC or LDHAL6A or LDHAL6B

27. HMR_5381
   PAPS + thioredoxin -> 2 H+ + oxidized thioredoxin + PAP + sulfite  (cytosol)
   Genes: SULT1A3

28. HMR_5385, EC 5.3.1.23
   methylthioribose-1p -> S-methyl-5-thio-D-ribulose-1-phosphate  (cytosol)
   Genes: MRI1

29. HMR_5386, EC 4.2.1.109
   S-methyl-5-thio-D-ribulose-1-phosphate -> 2,3-diketo-5-methylthiopentyl-1-phosphate + H2O  (cytosol)
   Genes: APIP

30. 5- (Methylthio)-2, 3-Dioxopentyl-Phosphate Phosphohydrolase (Isomerizing) (HMR_5387), EC 3.1.3.77
   2,3-diketo-5-methylthiopentyl-1-phosphate + H2O -> 1,2-dihydroxy-5-(methylthio)pent-1-en-3-one + Pi  (cytosol)
   Genes: ENOPH1

31. 1, 2-Dihydroxy-5- (Methylthio)Pent-1-En-3-One:Oxygen Oxidoreductase (Formate-Forming) (HMR_5389), EC 1.13.11.54
   1,2-dihydroxy-5-(methylthio)pent-1-en-3-one + O2 -> 4-methylthio-2-oxobutanoic acid + formate + 2 H+  (cytosol)
   Genes: ADI1

32. Acireductone Synthase (Homo Sapiens) (DKMPPD3)
   2,3-diketo-5-methylthiopentyl-1-phosphate + H2O -> H+ + Pi + 1,2-Dihydroxy-5-(Methylthio)Pent-1-En-3-One  (cytosol)
   Evidence: PMID 21749716

33. Acireductone Dixoygenase 1 (Homo Sapiens) (DKMPPD2)
   O2 + 1,2-Dihydroxy-5-(Methylthio)Pent-1-En-3-One -> 4-methylthio-2-oxobutanoic acid + formate + H+  (cytosol)
   Evidence: PMID 21749716

34. HMR_5418, EC 2.3.1.1
   CoA + H+ + N-acetylmethionine <-> acetyl-CoA + methionine  (mitochondria)
   Genes: NAGS
   Evidence: PMID 12594532, 12459178

35. HMR_5419, EC 2.3.1.1
   CoA + H+ + N-acetyl-L-cysteine <-> acetyl-CoA + cysteine  (mitochondria)
   Genes: NAGS
   Evidence: PMID 8898873, 7126172

36. HMR_6520, EC 2.8.1.1
   hydrogen-cyanide + thiosulfate <-> H+ + sulfite + thiocyanate  (mitochondria)
   Genes: MPST or TST
   Evidence: PMID 1953758, 9070219

37. HMR_4189, EC 1.8.3.1
   H2O + O2 + sulfite -> H2O2 + sulfate  (mitochondria)
   Genes: SUOX
   Evidence: PMID 12763039, 16475804, 17459792

38. HMR_8062
   dehydroalanine + NADPH + PAPS -> L-cysteate + NADP+ + PAP  (cytosol)
   Genes: SULT1A3

39. HMR_8068, EC 1.1.1.37
   (S)-3-sulfolactate + NAD+ <-> 3-sulfopyruvate + H+ + NADH  (cytosol)
   Genes: MDH1 or MDH1B

40. HMR_8069, EC 1.1.1.37
   (S)-3-sulfolactate + NAD+ <-> 3-sulfopyruvate + H+ + NADH  (mitochondria)
   Genes: MDH2

41. HMR_8067, EC 2.6.1.1, 2.6.1.3
   3-sulfopyruvate + glutamate <-> AKG + L-cysteate  (mitochondria)
   Genes: GOT2

42. Hypotaurine Oxidase, Extracellular (HYPTROXe)
   O2 + 2 hypotaurine -> 2 taurine  (extracellular)

Genes: MAT2B, MAT1A, MAT2A, AHCY, AHCYL2, AHCYL1, CBS, CTH, GOT1, GOT2, MTR, ABHD14A-ACY1, ACY1, PON1, PON3, PON2, MPST, TST, ATG9B, TXNRD2, TXNRD3, TXNRD1, SUOX, SULT1A3, MRI1, APIP, ENOPH1, ADI1, IL4I1, TAT, NAGS, LDHB, UEVLD, LDHC, LDHAL6A, LDHAL6B, MDH1, MDH1B, MDH2